One subsystem of Nostoc-punctiforme (paromita98/RECONSTRUCTION-OF-GENOME-SCALE-METABOLIC-MODEL), a genome-scale metabolic model of Nostoc punctiforme: 59 reactions and 33 genes.

1. Dodecanoyl-[acyl-carrier protein]:malonyl-CoA C-acyltransferase(decarboxylating, oxoacyl- and enoyl-reducing), EC 2.3.1.86
   H+ + NADH + (2E)-Dodecenoyl-[acp] -> NAD + Dodecanoyl-ACP  (cytosol)
   Genes: NC_010628_1_2510879_2509419 or NC_010628_1_6814523_6813759 or NC_010628_1_7824676_7826193

2. dodecanoyl-[acyl-carrier-protein]:malonyl-[acyl-carrier-protein] C-acyltransferase (decarboxylating), EC 2.3.1.179, 2.3.1.41
   H+ + Dodecanoyl-ACP + Malonyl-acyl-carrierprotein- -> CO2 + 3-oxotetradecanoyl-acp + ACP  (cytosol)
   Genes: NC_010628_1_144426_145388 or NC_010628_1_2510879_2509419 or NC_010628_1_2513882_2512920 or NC_010628_1_2515293_2514070 or NC_010628_1_4586763_4587887 or NC_010628_1_5668070_5666844 or NC_010628_1_7824676_7826193

3. (3R)-3-Hydroxytetradecanoyl-[acyl-carrier-protein]:NADP+ oxidoreductase, EC 2.3.1.86
   NADP + HMA <-> H+ + NADPH + 3-oxotetradecanoyl-acp  (cytosol)
   Genes: NC_010628_1_2510879_2509419 or NC_010628_1_2895651_2896391 or NC_010628_1_7824676_7826193

4. acetyl-CoA:[acyl-carrier-protein] S-acetyltransferase, EC 2.3.1.38
   Acetyl-CoA + ACP <-> CoA + Acetyl-ACP  (cytosol)
   Genes: (NC_010628_1_2670535_2680242 or NC_010628_1_2684421_2692475 or NC_010628_1_2695865_2702521 or NC_010628_1_3055807_3062274 or NC_010628_1_3065843_3071737 or NC_010628_1_3749783_3740289 or NC_010628_1_3771742_3764021 or NC_010630_1_92374_82067) and (NC_010628_1_2677048_2680290 or NC_010628_1_2692560_2695775 or NC_010628_1_3062393_3065542 or NC_010628_1_3073684_3077160 or NC_010628_1_3726155_3722604 or NC_010628_1_3730754_3727617 or NC_010628_1_3735494_3732186 or NC_010628_1_3754639_3751499 or NC_010628_1_3759244_3756092 or NC_010628_1_3763861_3760703 or NC_010628_1_4289195_4286022 or NC_010628_1_4297584_4294441 or NC_010628_1_4307002_4303919 or NC_010628_1_4325503_4322318 or NC_010628_1_8154799_8151215 or NC_010628_1_8158212_8155105)

5. Acyl-[acyl-carrier-protein]:malonyl-[acyl-carrier-protein] C-acyltransferase (decarboxylating), EC 2.3.1.179, 2.3.1.41
   H+ + Malonyl-acyl-carrierprotein- + Acetyl-ACP -> CO2 + Acetoacetyl-ACP + ACP  (cytosol)
   Genes: NC_010628_1_144426_145388 or NC_010628_1_2510879_2509419 or NC_010628_1_2513882_2512920 or NC_010628_1_2515293_2514070 or NC_010628_1_4586763_4587887 or NC_010628_1_5668070_5666844 or NC_010628_1_7824676_7826193

6. (3R)-3-Hydroxybutanoyl-[acyl-carrier protein]:NADP+ oxidoreductase, EC 2.3.1.86
   NADP + (R)-3-Hydroxybutanoyl-[acyl-carrier protein] <-> H+ + NADPH + Acetoacetyl-ACP  (cytosol)
   Genes: NC_010628_1_2510879_2509419 or NC_010628_1_2895651_2896391 or NC_010628_1_7824676_7826193

7. (3R)-3-Hydroxybutanoyl-[acyl-carrier-protein] hydro-lyase, EC 4.2.1.59, 4.2.1.58, 4.2.1.60, 4.2.1.61
   (R)-3-Hydroxybutanoyl-[acyl-carrier protein] -> H2O + But-2-enoyl-[acyl-carrier protein]  (cytosol)

8. Butyryl-[acyl-carrier protein]:malonyl-CoA C-acyltransferase(decarboxylating, oxoacyl- and enoyl-reducing), EC 2.3.1.86
   H+ + NADH + But-2-enoyl-[acyl-carrier protein] -> NAD + Butyryl-ACP  (cytosol)
   Genes: NC_010628_1_2510879_2509419 or NC_010628_1_6814523_6813759 or NC_010628_1_7824676_7826193

9. butyryl-[acyl-carrier protein]:malonyl-[acyl-carrier-protein] C-acyltransferase (decarboxylating), EC 2.3.1.179, 2.3.1.41
   H+ + Butyryl-ACP + Malonyl-acyl-carrierprotein- -> CO2 + 3-Oxohexanoyl-[acp] + ACP  (cytosol)
   Genes: NC_010628_1_144426_145388 or NC_010628_1_2510879_2509419 or NC_010628_1_2513882_2512920 or NC_010628_1_2515293_2514070 or NC_010628_1_4586763_4587887 or NC_010628_1_5668070_5666844 or NC_010628_1_7824676_7826193

10. (3R)-3-Hydroxyhexanoyl-[acyl-carrier-protein]:NADP+ oxidoreductase, EC 2.3.1.86
   NADP + D-3-Hydroxyhexanoyl-[acp] <-> H+ + NADPH + 3-Oxohexanoyl-[acp]  (cytosol)
   Genes: NC_010628_1_2510879_2509419 or NC_010628_1_2895651_2896391 or NC_010628_1_7824676_7826193

11. 3-hydroxyacyl-[acyl-carrier-protein] dehydratase (n-C4:0), EC 4.2.1.59, 4.2.1.58, 4.2.1.60, 4.2.1.61
   (R)-3-Hydroxyacyl-[acyl-carrier protein] <-> H2O + But-2-enoyl-[acyl-carrier protein]  (cytosol)

12. (3R)-3-Hydroxybutanoyl-[acyl-carrier-protein] hydro-lyase, EC 2.3.1.86
   D-3-Hydroxyhexanoyl-[acp] <-> H2O + (2E)-Hexenoyl-[acp]  (cytosol)
   Genes: NC_010628_1_2510879_2509419 or NC_010628_1_7824676_7826193

13. Hexanoyl-[acyl-carrier protein]:malonyl-CoA C-acyltransferase(decarboxylating, oxoacyl- and enoyl-reducing), EC 2.3.1.86
   H+ + NADH + (2E)-Hexenoyl-[acp] -> NAD + Hexanoyl-ACP  (cytosol)
   Genes: NC_010628_1_2510879_2509419 or NC_010628_1_6814523_6813759 or NC_010628_1_7824676_7826193

14. hexanoyl-[acyl-carrier protein]:malonyl-[acyl-carrier-protein] C-acyltransferase (decarboxylating), EC 2.3.1.179, 2.3.1.41
   H+ + Hexanoyl-ACP + Malonyl-acyl-carrierprotein- -> CO2 + 3-oxooctanoyl-acp + ACP  (cytosol)
   Genes: NC_010628_1_144426_145388 or NC_010628_1_2510879_2509419 or NC_010628_1_2513882_2512920 or NC_010628_1_2515293_2514070 or NC_010628_1_4586763_4587887 or NC_010628_1_5668070_5666844 or NC_010628_1_7824676_7826193

15. (3R)-3-Hydroxyoctanoyl-[acyl-carrier-protein]:NADP+ oxidoreductase, EC 2.3.1.86
   NADP + (R)-3-Hydroxyoctanoyl-[acyl-carrier protein] <-> H+ + NADPH + 3-oxooctanoyl-acp  (cytosol)
   Genes: NC_010628_1_2510879_2509419 or NC_010628_1_2895651_2896391 or NC_010628_1_7824676_7826193

16. (3R)-3-Hydroxypalmitoyl-[acyl-carrier-protein] hydro-lyase, EC 2.3.1.86
   R-3-hydroxypalmitoyl-acyl-carrierprotein- <-> H2O + (2E)-Hexadecenoyl-[acp]  (cytosol)
   Genes: NC_010628_1_2510879_2509419 or NC_010628_1_7824676_7826193

17. Hexadecanoyl-[acyl-carrier protein]:malonyl-CoA C-acyltransferase(decarboxylating, oxoacyl- and enoyl-reducing), EC 2.3.1.86
   H+ + NADH + (2E)-Hexadecenoyl-[acp] -> NAD + hexadecanoyl-acp  (cytosol)
   Genes: NC_010628_1_2510879_2509419 or NC_010628_1_6814523_6813759 or NC_010628_1_7824676_7826193

18. trans hexadecenoyl-[acp] reductase, EC 1.3.1.9
   H+ + NADH + (2E)-Hexadecenoyl-[acp] -> NAD + Palmitoyl-ACP  (cytosol)
   Genes: NC_010628_1_6814523_6813759

19. 3-oxoacyl-[acyl-carrier-protein] synthase (n-C18:0), EC 2.3.1.179, 2.3.1.41
   H+ + Malonyl-acyl-carrierprotein- + Palmitoyl-ACP -> CO2 + ACP + 3-Oxooctadecanoyl-[acyl-carrier protein]  (cytosol)
   Genes: NC_010628_1_2515293_2514070 or NC_010628_1_4586763_4587887 or NC_010628_1_5668070_5666844

20. 3-oxoacyl-[acyl-carrier-protein] reductase (n-C18:0), EC 1.1.1.100
   H+ + NADPH + 3-Oxooctadecanoyl-[acyl-carrier protein] <-> NADP + R-3-Hydroxyoctadecanoyl-acyl-carrierprotein-  (cytosol)
   Genes: NC_010628_1_2895651_2896391

21. 3-hydroxyacyl-[acyl-carrier-protein] dehydratase (n-C18:0), EC 4.2.1.59, 4.2.1.58, 4.2.1.60, 4.2.1.61
   R-3-Hydroxyoctadecanoyl-acyl-carrierprotein- -> H2O + trans-octadec-2-enoyl-[acyl-carrier protein]  (cytosol)

22. (3R)-3-Hydroxybutanoyl-[acyl-carrier-protein] hydro-lyase, EC 2.3.1.86
   (R)-3-Hydroxyoctanoyl-[acyl-carrier protein] -> H2O + (2E)-Octenoyl-[acp]  (cytosol)
   Genes: NC_010628_1_2510879_2509419 or NC_010628_1_7824676_7826193

23. Octanoyl-[acyl-carrier protein]:malonyl-CoA C-acyltransferase(decarboxylating, oxoacyl- and enoyl-reducing), EC 2.3.1.86
   H+ + NADH + (2E)-Octenoyl-[acp] -> NAD + Octanoyl-ACP  (cytosol)
   Genes: NC_010628_1_2510879_2509419 or NC_010628_1_6814523_6813759 or NC_010628_1_7824676_7826193

24. Octanoyl-[acyl-carrier protein]:malonyl-[acyl-carrier-protein] C-acyltransferase (decarboxylating), EC 2.3.1.179, 2.3.1.41
   H+ + Octanoyl-ACP + Malonyl-acyl-carrierprotein- -> CO2 + 3-oxodecanoyl-acp + ACP  (cytosol)
   Genes: NC_010628_1_144426_145388 or NC_010628_1_2510879_2509419 or NC_010628_1_2513882_2512920 or NC_010628_1_2515293_2514070 or NC_010628_1_4586763_4587887 or NC_010628_1_5668070_5666844 or NC_010628_1_7824676_7826193

25. (3R)-3-Hydroxydecanoyl-[acyl-carrier-protein]:NADP+ oxidoreductase, EC 2.3.1.86
   H+ + NADPH + 3-oxodecanoyl-acp -> NADP + (R)-3-Hydroxydecanoyl-[acyl-carrier protein]  (cytosol)
   Genes: NC_010628_1_2510879_2509419 or NC_010628_1_2895651_2896391 or NC_010628_1_7824676_7826193

26. (3R)-3-Hydroxybutanoyl-[acyl-carrier-protein] hydro-lyase, EC 2.3.1.86
   (R)-3-Hydroxydecanoyl-[acyl-carrier protein] <-> H2O + (2E)-Decenoyl-[acp]  (cytosol)
   Genes: NC_010628_1_2510879_2509419 or NC_010628_1_7824676_7826193

27. Decanoyl-[acyl-carrier protein]:malonyl-CoA C-acyltransferase(decarboxylating, oxoacyl- and enoyl-reducing), EC 2.3.1.86
   H+ + NADH + (2E)-Decenoyl-[acp] -> NAD + Decanoyl-ACP  (cytosol)
   Genes: NC_010628_1_2510879_2509419 or NC_010628_1_6814523_6813759 or NC_010628_1_7824676_7826193

28. Decanoyl-[acyl-carrier protein]:malonyl-[acyl-carrier-protein] C-acyltransferase (decarboxylating), EC 2.3.1.179, 2.3.1.41
   H+ + Decanoyl-ACP + Malonyl-acyl-carrierprotein- -> CO2 + 3-oxododecanoyl-acp + ACP  (cytosol)
   Genes: NC_010628_1_144426_145388 or NC_010628_1_2510879_2509419 or NC_010628_1_2513882_2512920 or NC_010628_1_2515293_2514070 or NC_010628_1_4586763_4587887 or NC_010628_1_5668070_5666844 or NC_010628_1_7824676_7826193

29. (3R)-3-Hydroxydodecanoyl-[acyl-carrier-protein]:NADP+ oxidoreductase, EC 2.3.1.86
   NADP + D-3-Hydroxydodecanoyl-[acp] <-> H+ + NADPH + 3-oxododecanoyl-acp  (cytosol)
   Genes: NC_010628_1_2510879_2509419 or NC_010628_1_2895651_2896391 or NC_010628_1_7824676_7826193

30. (3R)-3-Hydroxypalmitoyl-[acyl-carrier-protein] hydro-lyase, EC 2.3.1.86
   HMA <-> H2O + (2E)-Tetradecenoyl-[acp]  (cytosol)
   Genes: NC_010628_1_2510879_2509419 or NC_010628_1_7824676_7826193

31. Tetradecanoyl-[acyl-carrier protein]:malonyl-CoA C-acyltransferase(decarboxylating, oxoacyl- and enoyl-reducing), EC 2.3.1.86
   H+ + NADH + (2E)-Tetradecenoyl-[acp] -> NAD + Myristoyl-ACP  (cytosol)
   Genes: NC_010628_1_2510879_2509419 or NC_010628_1_6814523_6813759 or NC_010628_1_7824676_7826193

32. Tetradecanoyl-[acyl-carrier protein]:malonyl-[acyl-carrier-protein] C-acyltransferase (decarboxylating), EC 2.3.1.179, 2.3.1.41
   H+ + Myristoyl-ACP + Malonyl-acyl-carrierprotein- -> CO2 + 3-oxohexadecanoyl-acp + ACP  (cytosol)
   Genes: NC_010628_1_144426_145388 or NC_010628_1_2510879_2509419 or NC_010628_1_2513882_2512920 or NC_010628_1_2515293_2514070 or NC_010628_1_4586763_4587887 or NC_010628_1_5668070_5666844 or NC_010628_1_7824676_7826193

33. (3R)-3-Hydroxypalmitoyl-[acyl-carrier-protein]:NADP+ oxidoreductase, EC 2.3.1.86
   NADP + R-3-hydroxypalmitoyl-acyl-carrierprotein- <-> H+ + NADPH + 3-oxohexadecanoyl-acp  (cytosol)
   Genes: NC_010628_1_2510879_2509419 or NC_010628_1_2895651_2896391 or NC_010628_1_7824676_7826193

34. acyl-[acyl-carrier-protein]:NAD+ oxidoreductase, EC 1.3.1.9
   H+ + NADH + trans-2,3-Dehydroacyl-[acyl-carrier protein] -> NAD + Acyl-[acyl-carrier protein]  (cytosol)
   Genes: NC_010628_1_6814523_6813759

35. (3R)-3-Hydroxypalmitoyl-[acyl-carrier protein] hydro-lyase, EC 4.2.1.59, 4.2.1.58, 4.2.1.60, 4.2.1.61
   R-3-hydroxypalmitoyl-acyl-carrierprotein- <-> H2O + 2-Hexadecenoyl-[acyl-carrier protein]  (cytosol)

36. rxn07579, EC 1.3.1.9
   H+ + NADH + (2E)-Octadecenoyl-[acp] -> NAD + Stearoyl-[acyl-carrier protein]  (cytosol)
   Genes: NC_010628_1_6814523_6813759

37. 3-oxoacyl-[acyl-carrier-protein] synthase (n-C12:1), EC 2.3.1.179, 2.3.1.41
   H+ + Malonyl-acyl-carrierprotein- + cis-dec-3-enoyl-[acyl-carrier protein] -> CO2 + ACP + 3-oxo-cis-dodec-5-enoyl-[acyl-carrier protein]  (cytosol)
   Genes: NC_010628_1_2515293_2514070 or NC_010628_1_4586763_4587887 or NC_010628_1_5668070_5666844

38. 3-oxoacyl-[acyl-carrier-protein] reductase (n-C12:1), EC 1.1.1.100
   H+ + NADPH + 3-oxo-cis-dodec-5-enoyl-[acyl-carrier protein] <-> NADP + (R)-3-hydroxy-cis-dodec-5-enoyl-[acyl-carrier protein]  (cytosol)
   Genes: NC_010628_1_2895651_2896391

39. 3-hydroxyacyl-[acyl-carrier-protein] dehydratase (n-C12:1), EC 4.2.1.59, 4.2.1.58, 4.2.1.60, 4.2.1.61
   (R)-3-hydroxy-cis-dodec-5-enoyl-[acyl-carrier protein] -> H2O + trans-3-cis-5-dodecenoyl-[acyl-carrier protein]  (cytosol)

40. enoyl-[acyl-carrier-protein] reductase (NADH) (n-C12:1), EC 1.3.1.9
   H+ + NADH + trans-3-cis-5-dodecenoyl-[acyl-carrier protein] <-> NAD + cis-dodec-5-enoyl-[acyl-carrier protein]  (cytosol)
   Genes: NC_010628_1_6814523_6813759

41. 3-oxoacyl-[acyl-carrier-protein] synthase (n-C14:1), EC 2.3.1.179, 2.3.1.41
   H+ + Malonyl-acyl-carrierprotein- + cis-dodec-5-enoyl-[acyl-carrier protein] -> CO2 + ACP + 3-oxo-cis-myristol-7-eoyl-[acyl-carrier protein]  (cytosol)
   Genes: NC_010628_1_2515293_2514070 or NC_010628_1_4586763_4587887 or NC_010628_1_5668070_5666844

42. 3-oxoacyl-[acyl-carrier-protein] reductase (n-C14:1), EC 1.1.1.100
   H+ + NADPH + 3-oxo-cis-myristol-7-eoyl-[acyl-carrier protein] <-> NADP + (R)-3-hydroxy-cis-myristol-7-eoyl-[acyl-carrier protein]  (cytosol)
   Genes: NC_010628_1_2895651_2896391

43. 3-hydroxyacyl-[acyl-carrier-protein] dehydratase (n-C14:1), EC 4.2.1.59, 4.2.1.58, 4.2.1.60, 4.2.1.61
   (R)-3-hydroxy-cis-myristol-7-eoyl-[acyl-carrier protein] -> H2O + trans-3-cis-7-myristoleoyl-[acyl-carrier protein]  (cytosol)

44. enoyl-[acyl-carrier-protein] reductase (NADH) (n-C14:1), EC 1.3.1.9
   H+ + NADH + trans-3-cis-7-myristoleoyl-[acyl-carrier protein] <-> NAD + Tetradecenoyl-ACP  (cytosol)
   Genes: NC_010628_1_6814523_6813759

45. 3-oxoacyl-[acyl-carrier-protein] synthase (n-C16:1), EC 2.3.1.179, 2.3.1.41
   H+ + Malonyl-acyl-carrierprotein- + Tetradecenoyl-ACP -> CO2 + ACP + 3-oxo-cis-palm-9-eoyl-[acyl-carrier protein]  (cytosol)
   Genes: NC_010628_1_2515293_2514070 or NC_010628_1_4586763_4587887 or NC_010628_1_5668070_5666844

46. 3-oxoacyl-[acyl-carrier-protein] reductase (n-C16:1), EC 1.1.1.100
   H+ + NADPH + 3-oxo-cis-palm-9-eoyl-[acyl-carrier protein] <-> NADP + (R)-3-hydroxy-cis-palm-9-eoyl-[acyl-carrier protein]  (cytosol)
   Genes: NC_010628_1_2895651_2896391

47. 3-hydroxyacyl-[acyl-carrier-protein] dehydratase (n-C16:1), EC 4.2.1.59, 4.2.1.58, 4.2.1.60, 4.2.1.61
   (R)-3-hydroxy-cis-palm-9-eoyl-[acyl-carrier protein] -> H2O + trans-3-cis-9-palmitoleoyl-[acyl-carrier protein]  (cytosol)

48. enoyl-[acyl-carrier-protein] reductase (NADH) (n-C16:1), EC 1.3.1.9
   H+ + NADH + trans-3-cis-9-palmitoleoyl-[acyl-carrier protein] <-> NAD + Hexadecenoyl-ACP  (cytosol)
   Genes: NC_010628_1_6814523_6813759

49. 3-oxoacyl-[acyl-carrier-protein] synthase (n-C18:1), EC 2.3.1.179, 2.3.1.41
   H+ + Malonyl-acyl-carrierprotein- + Hexadecenoyl-ACP -> CO2 + ACP + 3-oxo-cis-vacc-11-enoyl-[acyl-carrier protein]  (cytosol)
   Genes: NC_010628_1_2515293_2514070 or NC_010628_1_4586763_4587887 or NC_010628_1_5668070_5666844

50. 3-oxoacyl-[acyl-carrier-protein] reductase (n-C18:1), EC 1.1.1.100
   H+ + NADPH + 3-oxo-cis-vacc-11-enoyl-[acyl-carrier protein] <-> NADP + (R)-3-hydroxy-cis-vacc-11-enoyl-[acyl-carrier protein]  (cytosol)
   Genes: NC_010628_1_2895651_2896391

51. 3-hydroxyacyl-[acyl-carrier-protein] dehydratase (n-C18:1), EC 4.2.1.59, 4.2.1.58, 4.2.1.60, 4.2.1.61
   (R)-3-hydroxy-cis-vacc-11-enoyl-[acyl-carrier protein] -> H2O + trans-3-cis-11-vacceoyl-[acyl-carrier protein]  (cytosol)

52. enoyl-[acyl-carrier-protein] reductase (NADH) (n-C18:1), EC 1.3.1.9
   H+ + NADH + trans-3-cis-11-vacceoyl-[acyl-carrier protein] <-> NAD + Octadecenoyl-ACP  (cytosol)
   Genes: NC_010628_1_6814523_6813759

53. beta-ketoacyl-ACP synthase (2), EC 2.3.1.180
   H+ + Acetyl-CoA + Malonyl-acyl-carrierprotein- -> CO2 + CoA + Acetoacetyl-ACP  (cytosol)
   Genes: NC_010628_1_144426_145388 or NC_010628_1_2513882_2512920

54. b-ketoacyl synthetase (Iso-C14:0), EC 2.3.1.179, 2.3.1.41
   12 H+ + 8 NADPH + 4 Malonyl-acyl-carrierprotein- + Iso-C6:0 ACP -> 4 H2O + 4 CO2 + 8 NADP + 4 ACP + Iso-C14:0 ACP  (cytosol)
   Genes: NC_010628_1_2515293_2514070 or NC_010628_1_4586763_4587887 or NC_010628_1_5668070_5666844

55. b-ketoacyl synthetase (Iso-C15:0), EC 2.3.1.179, 2.3.1.41
   12 H+ + 8 NADPH + 4 Malonyl-acyl-carrierprotein- + Iso-C7:0 ACP -> 4 H2O + 4 CO2 + 8 NADP + 4 ACP + iso-C15:0 ACP  (cytosol)
   Genes: NC_010628_1_2515293_2514070 or NC_010628_1_4586763_4587887 or NC_010628_1_5668070_5666844

56. b-ketoacyl synthetase (C15:0), EC 2.3.1.179, 2.3.1.41
   15 H+ + 10 NADPH + 5 Malonyl-acyl-carrierprotein- + Fatty Acid (n-C5:0 ACP) -> 5 H2O + 5 CO2 + 10 NADP + 5 ACP + pentadecanoyl-ACP (n-C15:0ACP)  (cytosol)
   Genes: NC_010628_1_2515293_2514070 or NC_010628_1_4586763_4587887 or NC_010628_1_5668070_5666844

57. b-ketoacyl synthetase (Iso-C16:0), EC 2.3.1.179, 2.3.1.41
   15 H+ + 10 NADPH + 5 Malonyl-acyl-carrierprotein- + Iso-C6:0 ACP -> 5 H2O + 5 CO2 + 10 NADP + 5 ACP + Iso-C16:0 ACP  (cytosol)
   Genes: NC_010628_1_2515293_2514070 or NC_010628_1_4586763_4587887 or NC_010628_1_5668070_5666844

58. b-ketoacyl synthetase (C17:0), EC 2.3.1.179, 2.3.1.41
   18 H+ + 12 NADPH + 6 Malonyl-acyl-carrierprotein- + Fatty Acid (n-C5:0 ACP) -> 6 H2O + 6 CO2 + 12 NADP + 6 ACP + heptadecanoyl-ACP (n-C17:0ACP)  (cytosol)
   Genes: NC_010628_1_2515293_2514070 or NC_010628_1_4586763_4587887 or NC_010628_1_5668070_5666844

59. MALONYL-ACPDECARBOX-RXN, EC 2.3.1.179, 2.3.1.41
   H+ + Malonyl-acyl-carrierprotein- -> CO2 + Acetyl-ACP  (cytosol)
   Genes: NC_010628_1_2515293_2514070 or NC_010628_1_4586763_4587887 or NC_010628_1_5668070_5666844

Genes: NC_010628_1_2510879_2509419, NC_010628_1_6814523_6813759, NC_010628_1_7824676_7826193, NC_010628_1_2895651_2896391, NC_010628_1_144426_145388, NC_010628_1_2513882_2512920, NC_010628_1_2515293_2514070, NC_010628_1_4586763_4587887, NC_010628_1_5668070_5666844, NC_010628_1_2670535_2680242, NC_010628_1_2684421_2692475, NC_010628_1_2695865_2702521, NC_010628_1_3055807_3062274, NC_010628_1_3065843_3071737, NC_010628_1_3749783_3740289, NC_010628_1_3771742_3764021, NC_010630_1_92374_82067, NC_010628_1_2677048_2680290, NC_010628_1_2692560_2695775, NC_010628_1_3062393_3065542, NC_010628_1_3073684_3077160, NC_010628_1_3726155_3722604, NC_010628_1_3730754_3727617, NC_010628_1_3735494_3732186, NC_010628_1_3754639_3751499, NC_010628_1_3759244_3756092, NC_010628_1_3763861_3760703, NC_010628_1_4289195_4286022, NC_010628_1_4297584_4294441, NC_010628_1_4307002_4303919, NC_010628_1_4325503_4322318, NC_010628_1_8154799_8151215, NC_010628_1_8158212_8155105

Subsystem: streptorubin B biosynthesis